EMBL GEMs Mitsuokella multacida DSM 20544, a genome-scale metabolic model of Mitsuokella multacida DSM 20544: subsystems with one or two reactions
The model file names no subsystems; reactions are grouped by the subsystem or pathway that their identifiers have in BiGG, VMH, KEGG or MetaCyc, so a group may be only a fragment of its pathway.

Benzoate degradation
- CoA + 3-Oxoadipyl-CoA => Acetyl-CoA + Succinyl-CoA in the cytosol. 3-oxoadipyl-CoA thiolase (EC 2.3.1.174), encoded by MITSMUL_RS10270.

Urea cycle and metabolism of amino groups
- 4-Aminobutanal + H2O + NADP+ => 4-Aminobutanoate + 2 H+ + NADPH in the cytosol. 4-Aminobutyraldehyde:NAD+ oxidoreductase (EC 1.2.1.3), encoded by WP_040636448.1.

Aminosugars metabolism
- N-Acetyl-D-glucosamine 6-phosphate <=> N-Acetyl-D-glucosamine 1-phosphate in the cytosol. Phosphoacetylglucosamine mutase (EC 5.4.2.3), encoded by glmM.

Carbohydrate Metabolism
- (S)-2-Acetolactate + H+ => CO2 + R Acetoin in the cytosol. Acetolactate decarboxylase (EC 4.1.1.5), encoded by budA.

Nucleotides
- DAMP + DATP <=> 2 DADP in the cytosol. Adenylate kinase (d form), encoded by MITSMUL_RS09445.
- ATP + H+ + Sulfate => Adenosine 5'-phosphosulfate + Diphosphate in the cytosol. Sulfate adenylyltransferase (EC 2.7.7.4), encoded by MITSMUL_RS01960 and cysD.

Tryptophan metabolism
- H2O + NAD+ + Indole 3 acetaldehyde => 2 H+ + NADH + Indole 3 acetate in the cytosol. Aldehyde dehydrogenase (indole-3-acetaldehyde, NAD) (EC 1.2.1.3), no gene assigned.
- 2-Oxoglutarate + L-Tryptophan <=> L-Glutamate + Indolepyruvate in the cytosol. Tryptophan transaminase (EC 2.6.1.27), encoded by MITSMUL_RS08595 or pdxR or MITSMUL_RS01615.

Purine metabolism
- Allantoin [extracellular space] + H+ [extracellular space] <=> Allantoin [cytosol] + H+ [cytosol]. Allantoin transport in via proton symport, encoded by WP_005839208.1.
- ATP + IDP => ADP + ITP in the cytosol. Nucleoside diphosphate kinase  ATPIDP (EC 2.7.4.6), encoded by ndk.

Phenylalanine, tyrosine and tryptophan biosynthesis
- Chorismate + Ammonium => Anthranilate + H+ + H2O + Pyruvate in the cytosol. Anthranilate synthase 2 (EC 4.1.3.27), encoded by MITSMUL_RS00900 and MITSMUL_RS00375.

Glycine, serine and threonine metabolism
- Betaine aldehyde + H2O + NAD+ => Glycine betaine + 2 H+ + NADH in the cytosol. Betaine-aldehyde dehydrogenase (EC 1.2.1.8), no gene assigned.

Starch and sucrose metabolism
- ATP + H2O + Cellobiose => ADP + D-Glucose 6-phosphate + D-Glucose + H+ in the cytosol. Beta-glucoside kinase, encoded by WP_005841688.1.
- H2O + Maltose => 2 D-Glucose in the cytosol. Alpha glucosidase (EC 3.2.1.20), encoded by MITSMUL_RS00040 or malQ.

Coenzymes and prosthetic groups
- Dethiobiotin + 2 Sulfur => Biotin + H+ + Hydrogen sulfide in the cytosol. Biotin synthase (EC 2.8.1.6), encoded by bioB.

Aromatic Compound degradation
- H2O + NAD+ + Benzaldehyde => 2 H+ + NADH + Benzoate in the cytosol. Benzaldehyde dehydrogenase (EC 1.2.1.29), encoded by MITSMUL_RS06505.
- H2O + NAD+ + 4-Hydroxybenzaldehyde => 4-Hydroxybenzoate + 2 H+ + NADH in the cytosol. VNDH 2 (EC 1.2.1.64), encoded by MITSMUL_RS06505.

Other Amino Acid Metabolism
- Choline + NAD+ => Betaine aldehyde + H+ + NADH in the cytosol. Choline dehydrogenase (EC 1.1.1.1), encoded by MITSMUL_RS06645.
- D-Alanine + H2O + O2 => Hydrogen peroxide + Ammonium + Pyruvate in the cytosol. D amino acid oxidase (EC 1.4.3.3), encoded by MITSMUL_RS01210.

Wood Ljungadhl Pathway
- H2O + Carbon monoxide + Ferredoxin (oxidized form 4:2) => CO2 + 2 H+ + Ferredoxin (reduced form 4:2) in the cytosol. Carbon monoxide dehydrogenase / acetyl-CoA synthase 2, encoded by WP_071599953.1.

Membrane bioenergetics
- 2 H+ [cytosol] + 0.5 O2 [cytosol] + Menaquinol 7 [cytosol] => H2O [cytosol] + 2 H+ [extracellular space] + Menaquinone 7 [cytosol]. Menaquinol oxidase  71 protons, encoded by MITSMUL_RS09860 and cydB.
- H+ + NADH + Menaquinone 7 => NAD+ + Menaquinol 7 in the cytosol. NADH dehydrogenase  Menaquinone 7  no proton, encoded by MITSMUL_RS06755.

Polyprenyl Metabolism
- Farnesyl diphosphate + 7 Isopentenyl diphosphate => 7 Diphosphate + All trans Decaprenyl diphosphate in the cytosol. Decaprenyl synthase (EC 2.5.1.91), encoded by MITSMUL_RS11520.
- Isopentenyl diphosphate + All trans Decaprenyl diphosphate => Diphosphate + Undecaprenyl diphosphate in the cytosol. Undecaprenyl-diphosphate synthase, encoded by MITSMUL_RS11520.

Fatty Acid Degradation
- ATP + CoA + Tetradecanoate (n-C14:0) => AMP + Diphosphate + Tetradecanoyl-CoA (n-C14:0CoA) in the cytosol. Fatty acid  CoA ligase  tetradecanoate, encoded by WP_005842440.1 or MITSMUL_RS11135.

Fatty Acid Metabolism
- ATP + 9 CoA + 7 FAD + 8 H2O + 8 NAD+ + Octadecenoate (n-C18:1) => 9 Acetyl-CoA + AMP + 7 FADH2 + 8 H+ + 8 NADH + Diphosphate in the cytosol. FAO10, no gene assigned.
- ATP + 9 CoA + 8 FAD + 8 H2O + 8 NAD+ + Octadecanoate (n-C18:0) => 9 Acetyl-CoA + AMP + 8 FADH2 + 8 H+ + 8 NADH + Diphosphate in the cytosol. Fatty acid oxidation (octadecanoate), no gene assigned.

Methane metabolism
- Formate + NAD+ => CO2 + NADH in the cytosol. Formate dehydrogenase (EC 1.2.1.2), encoded by fdhD and MITSMUL_RS10105.

Photosynthesis
- H+ + NADP+ + 2 Reduced ferredoxin <=> NADPH + 2 Oxidized ferredoxin in the cytosol. Ferredoxin---NADP+ reductase (EC 1.18.1.2), no gene assigned.
- H+ + NADPH + 0.5 O2 => H2O + NADP+ in the cytosol. Mehler reaction (EC 1.6.3.2), encoded by MITSMUL_RS05830.

Glycolysis
- FAD [cytosol] + D-Gluconate [periplasm] <=> FADH2 [cytosol] + 2-Dehydro-D-gluconate [periplasm]. GADktpp (EC 1.1.99.3), no gene assigned.

Galactose metabolism
- Alpha-D-Galactose 1-phosphate + H+ + UTP <=> Diphosphate + UDPgalactose in the cytosol. Galactose 1 phosphate uridylyltransferase (EC 2.7.7.64), encoded by galT.
- H2O + Raffinose => D-Galactose + Sucrose in the cytosol. Raffinose galactohydrolase (EC 3.2.1.22), encoded by MITSMUL_RS07340.

Glyoxylate and dicarboxylate metabolism
- Glycine + H2O + O2 => Glyoxylate + Hydrogen peroxide + Ammonium in the cytosol. Glycine oxidase (EC 1.4.3.19, 1.4.3.3), encoded by MITSMUL_RS01210.
- Glyoxylate + H2O + NAD+ => 2 H+ + NADH + Oxalate in the cytosol. Glyoxylate oxidase, encoded by WP_040636448.1.

Glutathione metabolism
- 2 Reduced glutathione + Hydrogen peroxide => Oxidized glutathione + 2 H2O in the cytosol. Glutathione peridoxase (EC 1.11.1.9), encoded by MITSMUL_RS05000.

Nitrite metabolism
- 2 H+ + NADH + Hydroxylamine => H2O + NAD+ + Ammonium in the cytosol. Hydroxylamine reductase (EC 1.7.99.1), encoded by hcp.
- Nitrate + Reduced thioredoxin => H2O + Nitrite + Oxidized thioredoxin in the cytosol. NTRARz, encoded by ahpC.

Butanoate metabolism
- CO2 + H2O <=> H+ + Bicarbonate in the cytosol. HCO3 equilibration reaction (EC 4.2.1.1), encoded by MITSMUL_RS03290 (can also be spontaneous).

Laminarine Metabolism
- 14 H2O + Laminarin (n=30 repeat units, beta -1,3 glc) => 15 Laminaribiose in the extracellular space. Laminarinase (extracellular), encoded by bglS.

1 2 Propanediol Catabolism
- CoA + NAD+ + Propanal <=> H+ + NADH + Propanoyl-CoA in the cytosol. Methylmalonate-semialdehyde dehydrogenase (propanol) (EC 1.2.1.87), no gene assigned.

Nicotinate and nicotinamide metabolism
- H+ + Nicotinate + 5-Phospho-alpha-D-ribose 1-diphosphate => Nicotinate D-ribonucleotide + Diphosphate in the cytosol. NAPRTase (EC 2.4.2.11), encoded by WP_005839854.1.

Biomass and maintenance functions
- ATP + H2O => ADP + H+ + Phosphate in the cytosol. Nucleoside-triphosphatase (ATP) (EC 3.6.4.9), encoded by rsgA or dnaK or ftsH.
- ATP + H2O => ADP + H+ + Phosphate in the cytosol. ATP maintenance requirement (EC 3.6.1.15, 3.6.1.3, 3.6.1.5), spontaneous (no gene).

Nitrate Reduction Pathway
- 5 H+ + Nitrite + 2 Ferredoxin (reduced form 4:2) => H2O + 2 Ferredoxin (oxidized form 4:2) + Hydroxylamine in the cytosol. Nitrite Reductase (hydroxylamine forming), no gene assigned.

Photorespiration/Glyoxylate Degredation
- H+ + Oxalate => CO2 + Formate in the cytosol. Oxalate decarboxylase (EC 4.1.1.2), encoded by MITSMUL_RS04490.

Aromatic Acid Breakdown
- Phenylacetic acid [extracellular space] <=> Phenylacetic acid [periplasm]. Phenylacetic acid transport via outer membrane porin, encoded by WP_040636460.1.

TCA cycle
- ATP + Bicarbonate + Pyruvate => ADP + H+ + Oxaloacetate + Phosphate in the cytosol. Pyruvate carboxylase (EC 6.4.1.1), encoded by MITSMUL_RS07680.

Propanoate metabolism
- ATP + Bicarbonate + Propanoyl-CoA => ADP + H+ + (S)-Methylmalonyl-CoA + Phosphate in the cytosol. Propionyl-CoA carboxylase (EC 6.4.1.3), encoded by mmdA and MITSMUL_RS08800.

Respiration
- ATP + Diphosphate => ADP + Inorganic triphosphate in the cytosol. Polyphosphate kinase, encoded by WP_005841840.1.

Nucleotides and nucleic acids
- ATP + 2-(Formamido)-N1-(5-phospho-D-ribosyl)acetamidine => ADP + 5-amino-1-(5-phospho-D-ribosyl)imidazole + H+ + Phosphate in the cytosol. Phosphoribosylaminoimidazole synthetase (EC 6.3.3.1), encoded by purM.

Raffinose Metabolism
- H2O + Raffinose => D-Fructose + Melibiose in the cytosol. Raffinose hydrolyzing enzyme (EC 3.2.1.26), encoded by cobU or MITSMUL_RS05430 or MITSMUL_RS05725.

Alternate Carbon source
- H2O + Raffinose => D-Fructose + Melibiose in the periplasm. Raffinose hydrolase (EC 3.2.1.26), encoded by cobU or MITSMUL_RS05430.

Secondary transporters
- H+ [extracellular space] + D-Sorbitol [extracellular space] => H+ [cytosol] + D-Sorbitol [cytosol]. D sorbitol transport in via proton symport, encoded by WP_050751658.1.

Oxidoreduction of electron transfer metabolites
- H+ + NADPH + Succinyl-CoA <=> CoA + NADP+ + Succinic semialdehyde in the cytosol. Succinyl-coA reductase (NADPH) (EC 1.2.1.76), encoded by MITSMUL_RS06505.

FUM transport
- Succinate [cytosol] + Fumarate [extracellular space] <=> Fumarate [cytosol] + Succinate [extracellular space]. Succinate:fumarate antiporter, encoded by WP_005840550.1 or MITSMUL_RS02210.

Lipopolysaccharide biosynthesis
- DTDP-L-rhamnose + NADP+ <=> DTDP-4-dehydro-6-deoxy-L-mannose + H+ + NADPH in the cytosol. DTDP-4-dehydrorhamnose reductase (EC 1.1.1.133), encoded by rfbD.

Thiamine metabolism
- H2O + Thiamin => 4-Amino-5-hydroxymethyl-2-methylpyrimidine + 4-Methyl-5-(2-hydroxyethyl)-thiazole + H+ in the cytosol. Thiaminase (EC 3.5.99.2), no gene assigned.

Aminosugar metabolism
- H2O + UDP-N-acetyl-D-glucosamine => N-Acetyl-D-mannosamine + H+ + UDP in the cytosol. UDP-N-acetyl-D-glucosamine 2-epimerase (Hydrolysis) (EC 5.1.3.7), encoded by wecB.

UREA CYCLE
- 2 H+ + H2O + Urea => CO2 + 2 Ammonium in the cytosol. Urease (EC 3.5.1.5), encoded by WP_005839394.1 and ureB and MITSMUL_RS01730 and MITSMUL_RS01735 and ureG and MITSMUL_RS01745.

Transport, ABC system
- ATP [cytosol] + H2O [cytosol] + Urea [periplasm] => ADP [cytosol] + H+ [cytosol] + Phosphate [cytosol] + Urea [cytosol]. Urea transport via ABC system (periplasm), encoded by urtA and urtB and urtC and urtD and urtE.